# Cardiolipin Biosynthesis CL(20:5(5Z,8Z,11Z,14Z,17Z)/18:2(9Z,12Z)/18:2(9Z,12Z)/20:2(11Z,14Z)) (SMP0325141)

Organism: Mus musculus
Category: Metabolite Pathway / Metabolic

## Summary
Cardiolipin (CL) is an important component of the inner mitochondrial membrane where it constitutes about 20% of the total lipid composition. It is essential for the optimal function of numerous enzymes that are involved in mitochondrial energy metabolism (Wikipedia). Cardiolipin biosynthesis occurs mainly in the mitochondria, but there also exists an alternative synthesis route for CDP-diacylglycerol that takes place in the endoplasmic reticulum. This second route may supplement this pathway. All membrane-localized enzymes are coloured dark green in the image. First, dihydroxyacetone phosphate (or glycerone phosphate) from glycolysis is used by the cytosolic enzyme glycerol-3-phosphate dehydrogenase [NAD(+)] to synthesize sn-glycerol 3-phosphate. Second, the mitochondrial outer membrane enzyme glycerol-3-phosphate acyltransferase esterifies an acyl-group to the sn-1 position of sn-glycerol 3-phosphate to form 1-acyl-sn-glycerol 3-phosphate (lysophosphatidic acid or LPA). Third, the enzyme 1-acyl-sn-glycerol-3-phosphate acyltransferase converts LPA into phosphatidic acid (PA or 1,2-diacyl-sn-glycerol 3-phosphate) by esterifying an acyl-group to the sn-2 position of the glycerol backbone. PA is then transferred to the inner mitochondrial membrane to continue cardiolipin synthesis. Fourth, magnesium-dependent phosphatidate cytidylyltransferase catalyzes the conversion of PA into CDP-diacylglycerol. Fifth, CDP-diacylglycerol--glycerol-3-phosphate 3-phosphatidyltransferase synthesizes phosphatidylglycerophosphate (PGP). Sixth, phosphatidylglycerophosphatase and protein-tyrosine phosphatase dephosphorylates PGP to form phosphatidylglycerol (PG). Last, cardiolipin synthase catalyzes the synthesis of cardiolipin by transferring a phosphatidyl group from a second CDP-diacylglycerol to PG. It requires a divalent metal cation cofactor.

## Reactions among these elements
1. Dihydroxyacetone phosphate + NADH => Glycerol 3-phosphate + NAD; catalyst: Glycerol-3-phosphate dehydrogenase [NAD(+)], cytoplasmic (Gpd1)
2. Eicosapentaenoyl-CoA + Glycerol 3-phosphate => Coenzyme A + LysoPA(20:5(5Z,8Z,11Z,14Z,17Z)/0:0); catalyst: Glycerol-3-phosphate acyltransferase (Gpam)

## Proteins
Glycerol-3-phosphate dehydrogenase [NAD(+)], cytoplasmic (Gpd1, P13707); Glycerol-3-phosphate dehydrogenase [NAD(+)], cytoplasmic (Gpd1, Q5DTS5); 1-Acyl-sn-glycerol-3-phosphate acyltransferase epsilon (Agpat5, Q9D1E8); 1-acyl-sn-glycerol-3-phosphate acyltransferase epsilon (Agpat5, Q8CGN6); Phosphatidate cytidylyltransferase 2 (Cds2, Q99L43); Phosphatidate cytidylyltransferase 2 (Cds2, Q6NSU1); CDP-diacylglycerol--glycerol-3-phosphate 3-phosphatidyltransferase, mitochondrial (Pgs1, Q8BHF7); CDP-diacylglycerol--glycerol-3-phosphate 3-phosphatidyltransferase, mitochondrial (Pgs1, Q8R4R7); Phosphatidylglycerophosphatase and protein-tyrosine phosphatase 1 (Ptpmt1, Q66GT5); Phosphatidylglycerophosphatase and protein-tyrosine phosphatase 1 (Ptpmt1, Q9D622); Glycerol-3-phosphate acyltransferase; Cardiolipin synthase

## Genes in the diagram
Gpam, Crls1

## Metabolites
Coenzyme A; Cytidine monophosphate; Cytidine triphosphate; Dihydroxyacetone phosphate; Eicosapentaenoyl-CoA; Glycerol 3-phosphate; Hydrogen Ion; Linoleoyl-CoA; LysoPA(20:5(5Z,8Z,11Z,14Z,17Z)/0:0); NAD; NADH; PA(20:5(5Z,8Z,11Z,14Z,17Z)/18:2(9Z,12Z)); PG(16:0/16:0); Phosphate; Pyrophosphate; Water

## References
PMID 3027100, PMID 3755721, PMID 3015943, PMID 1721057, PMID 16682971, PMID 16141072